One subsystem of Path2Models BMID000000140473, a genome-scale metabolic model of Alicycliphilus denitrificans (strain JCM 14587 / BC): 1 reaction and 1 gene.
The model assigns no subsystems; reactions are grouped by the KEGG pathway of their KEGG reaction, so a group may be only a fragment of its pathway. Arrows are two-way because the pipeline did not curate directions.

reaction | equation | compartment | EC | gene rule | PMID
R05506 | CoA + 3-oxo-3-phenylpropionyl-CoA <-> acetyl-CoA(4-) + benzoyl-CoA | intracellular | 2.3.1.-, 2.3.1.16 | Alide_0678 | -

Subsystem: Ethylbenzene degradation